Terpenoid backbone biosynthesis in an organism or community that the file does not name
Subsystem of AH_model (Danielmoraisg/Master-degree), a genome-scale metabolic model of an organism or community that the file does not name. It holds 11 reactions and 8 genes.

1. R02082 C3 ((S)-3-Hydroxy-3-methylglutaryl-CoA+2NADPH+2H+=>(R)-Mevalonate+CoA+2NADP+), EC 1.1.1.34
   2 C00005_NADPH + 2 C00080_H+ + C00356_(S)-3-Hydroxy-3-methylglutaryl-CoA => 2 C00006_NADP+ + C00010_CoA + C00418_(R)-Mevalonate  (cytoplasmic)
   Genes: HMG1_KLULA_KLLA0B04642g

2. R02245 C3 (ATP+(R)-Mevalonate=>ADP+(R)-5-Phosphomevalonate), EC 2.7.1.36
   C00418_(R)-Mevalonate + C00002_ATP => C01107_(R)-5-Phosphomevalonate + C00008_ADP  (cytoplasmic)
   Genes: ERG12_KLULA_KLLA0C07469g

3. R03245 C3 (ATP+(R)-5-Phosphomevalonate=>ADP+(R)-5-Diphosphomevalonate), EC 2.7.4.2
   C01107_(R)-5-Phosphomevalonate + C00002_ATP => C01143_(R)-5-Diphosphomevalonate + C00008_ADP  (cytoplasmic)
   Genes: ERG8_KLULA_KLLA0C07084g

4. R01121 C3 (ATP+(R)-5-Diphosphomevalonate=>ADP+Orthophosphate+Isopentenyldiphosphate+CO2), EC 4.1.1.33
   C01143_(R)-5-Diphosphomevalonate + C00002_ATP => C00129_Isopentenyl diphosphate + C00011 + C00008_ADP + C00009_Orthophosphate  (cytoplasmic)
   Genes: ERG19_KLULA_KLLA0F10285g

5. R02003 C3 (Geranyldiphosphate+Isopentenyldiphosphate=>Diphosphate+trans,trans-Farnesyldiphosphate), EC 2.5.1.10
   C00129_Isopentenyl diphosphate + C00341_Geranyl diphosphate => C00448_trans,trans-Farnesyl diphosphate + C00013_Diphosphate  (cytoplasmic)
   Genes: BTS1_KLULA_KLLA0E23299g or ERG20_KLLA0A06732g

6. R06447 C3 (trans,trans-Farnesyldiphosphate+8Isopentenyldiphosphate<=>di-trans,poly-cis-Undecaprenyldiphosphate+8Diphosphate), EC 2.5.1.31
   8 C00129_Isopentenyl diphosphate + C00448_trans,trans-Farnesyl diphosphate <=> C04574_di-trans,poly-cis-Undecaprenyl diphosphate + 8 C00013_Diphosphate  (cytoplasmic)
   Genes: NUS1_KLULA_KLLA0F05203g

7. R02061 C3 (trans,trans-Farnesyldiphosphate+Isopentenyldiphosphate=>Diphosphate+Geranylgeranyldiphosphate), EC 2.5.1.29
   C00129_Isopentenyl diphosphate + C00448_trans,trans-Farnesyl diphosphate => C00013_Diphosphate + C00353_Geranylgeranyl diphosphate  (cytoplasmic)
   Genes: BTS1_KLULA_KLLA0E23299g

8. R09246 C3 (Geranylgeranyldiphosphate+2Isopentenyldiphosphate=>all-trans-Hexaprenyldiphosphate+2Diphosphate), EC 2.5.1.82
   2 C00129_Isopentenyl diphosphate + C00353_Geranylgeranyl diphosphate => C01230_all-trans-Hexaprenyl diphosphate + 2 C00013_Diphosphate  (cytoplasmic)

9. R09245 C3 (trans,trans-Farnesyldiphosphate+3Isopentenyldiphosphate=>all-trans-Hexaprenyldiphosphate+3Diphosphate), EC 2.5.1.83
   3 C00129_Isopentenyl diphosphate + C00448_trans,trans-Farnesyl diphosphate => C01230_all-trans-Hexaprenyl diphosphate + 3 C00013_Diphosphate  (cytoplasmic)

10. R01658 C3 (Dimethylallyldiphosphate+Isopentenyldiphosphate=>Diphosphate+Geranyldiphosphate), EC 2.5.1.1
   C00235_Dimethylallyl diphosphate + C00129_Isopentenyl diphosphate => C00013_Diphosphate + C00341_Geranyl diphosphate  (cytoplasmic)
   Genes: BTS1_KLULA_KLLA0E23299g or ERG20_KLLA0A06732g

11. R01123 C3 (Isopentenyldiphosphate<=>Dimethylallyldiphosphate), EC 5.3.3.2
   C00129_Isopentenyl diphosphate <=> C00235_Dimethylallyl diphosphate  (cytoplasmic)
   Genes: IDI1_KLULA_KLLA0F00924g

Genes: ERG19_KLULA_KLLA0F10285g, ERG12_KLULA_KLLA0C07469g, BTS1_KLULA_KLLA0E23299g, ERG20_KLLA0A06732g, NUS1_KLULA_KLLA0F05203g, IDI1_KLULA_KLLA0F00924g, ERG8_KLULA_KLLA0C07084g, HMG1_KLULA_KLLA0B04642g